Pathway: Phenylalanine, tyrosine and tryptophan biosynthesis - Shinella sp. XGS7
KEGG pathway shin00400
Organism: Shinella sp. XGS7 (Prokaryotes > Bacteria > Alphaproteobacteria > Shinella)
Projected from a reference pathway through KEGG orthologs, so not all of it need apply to this organism.
Only part of this genome's gene assignments is listed here.
Class: Metabolism > Amino acid metabolism

## Phenylalanine biosynthesis, chorismate => phenylpyruvate => phenylalanine (module M00024, complete in this genome)
1) Chorismate <=> Prephenate (R01715, EC 5.4.99.5). Catalysed by chorismate mutase / prephenate dehydratase: pheA (LHJ69_18100).
2) Prephenate => Phenylpyruvate. Prephenate <=> Phenylpyruvate + H2O + CO2 (R01373, EC 4.2.1.51). Catalysed by chorismate mutase / prephenate dehydratase: pheA.
3) Phenylpyruvate <=> L-Phenylalanine. L-Phenylalanine + 2-Oxoglutarate <=> Phenylpyruvate + L-Glutamate (R00694, EC 2.6.1.57, 2.6.1.9). Catalysed by histidinol-phosphate aminotransferase: LHJ69_23215, hisC (LHJ69_23295); aromatic-amino-acid transaminase: LHJ69_05535, LHJ69_17450.

## Further reactions
- 3-Dehydroquinate <=> 3-Dehydroshikimate. 3-Dehydroquinate <=> 3-Dehydroshikimate + H2O (R03084, EC 4.2.1.10). Catalysed by 3-dehydroquinate dehydratase II: aroQ (LHJ69_09710).
- 3-Dehydroshikimate <=> Shikimate. Shikimate + NADP+ <=> 3-Dehydroshikimate + NADPH + H+ (R02413, EC 1.1.1.25). Catalysed by shikimate dehydrogenase: aroE (LHJ69_09730).
- 5-O-(1-Carboxyvinyl)-3-phosphoshikimate => Chorismate. 5-O-(1-Carboxyvinyl)-3-phosphoshikimate <=> Chorismate + Orthophosphate (R01714, EC 4.2.3.5). Catalysed by chorismate synthase: aroC (LHJ69_17215).
- Chorismate => Anthranilate. Chorismate + Ammonia <=> Anthranilate + Pyruvate + H2O (R00985, EC 4.1.3.27). Catalysed by anthranilate synthase component I: trpE (LHJ69_07455).
- Chorismate => Anthranilate. Chorismate + L-Glutamine <=> Anthranilate + Pyruvate + L-Glutamate (R00986, EC 4.1.3.27). Catalysed by anthranilate synthase component I: trpE.
- 1-(2-Carboxyphenylamino)-1-deoxy-D-ribulose 5-phosphate <=> Indoleglycerol phosphate. 1-(2-Carboxyphenylamino)-1-deoxy-D-ribulose 5-phosphate <=> Indoleglycerol phosphate + CO2 + H2O (R03508, EC 4.1.1.48). Catalysed by indole-3-glycerol phosphate synthase: trpC (LHJ69_07475).
- Indoleglycerol phosphate <=> L-Tryptophan. L-Serine + Indoleglycerol phosphate <=> L-Tryptophan + D-Glyceraldehyde 3-phosphate + H2O (R02722, EC 4.2.1.20). Catalysed by tryptophan synthase alpha chain: trpA (LHJ69_15780).
- 3-(4-Hydroxyphenyl)pyruvate <=> L-Tyrosine. L-Tyrosine + 2-Oxoglutarate <=> 3-(4-Hydroxyphenyl)pyruvate + L-Glutamate (R00734, EC 2.6.1.57, 2.6.1.9). Catalysed by histidinol-phosphate aminotransferase: LHJ69_23215, hisC; aromatic-amino-acid transaminase: LHJ69_05535, LHJ69_17450.
- Prephenate => L-Arogenate. Oxaloacetate + L-Arogenate <=> L-Aspartate + Prephenate (R01731, EC 2.6.1.57). Catalysed by aromatic-amino-acid transaminase: LHJ69_05535, LHJ69_17450.
- L-Arogenate => L-Phenylalanine. L-Arogenate <=> L-Phenylalanine + H2O + CO2 (R00691, EC 4.2.1.51). Catalysed by chorismate mutase / prephenate dehydratase: pheA.
- Indoleglycerol phosphate <=> Indole. Indoleglycerol phosphate <=> Indole + D-Glyceraldehyde 3-phosphate (R02340, EC 4.2.1.20). Catalysed by tryptophan synthase alpha chain: trpA.
- Indole => L-Tryptophan. L-Serine + Indole <=> L-Tryptophan + H2O (R00674, EC 4.2.1.20). Catalysed by tryptophan synthase alpha chain: trpA.

## Modules complete in this genome
- Phenylalanine biosynthesis, chorismate => phenylpyruvate => phenylalanine (M00024)
- Tyrosine biosynthesis, chorismate => HPP => tyrosine (M00025)
